Glycolysis/gluconeogenesis in Escherichia coli KTE18
Subsystem of AGORA2 Escherichia coli KTE18, a genome-scale metabolic model of Escherichia coli KTE18, version 2.01. It holds 38 reactions and 68 genes.

1. 6-phospho-beta-glucosidase (6PHBG), EC 3.2.1.86
   Water + Salicin 6-phosphate → 2-(Hydroxymethyl)phenol + D-Glucose 6-phosphate  (cytosol)
   Genes: WP_001524777.1 or WP_001350137.1 or WE3_RS01840 or WE3_RS06175

2. alpha-D-Glucose 6-phosphate ketol-isomerase (G6PI), EC 5.3.1.9
   D-Glucose 6-phosphate ⇌ beta-D-glucose 6-phosphate  (cytosol)
   Genes: WP_000789981.1 or WE3_RS22620

3. beta-D-Glucose 6-phosphate ketol-isomerase (G6PI3), EC 5.3.1.9
   beta-D-glucose 6-phosphate ⇌ D-Fructose 6-phosphate  (cytosol)
   Genes: WP_000789981.1 or WE3_RS22620

4. Phosphofructokinase (PFK), EC 2.7.1.11
   ATP + D-Fructose 6-phosphate → ADP + D-Fructose 1,6-bisphosphate + proton  (cytosol)
   Genes: 1169337.3.2240_23.peg or 1169337.3.4610_22.peg

5. Fructose-Bisphosphate Aldolase (FBA), EC 4.1.2.13
   D-Fructose 1,6-bisphosphate ⇌ Dihydroxyacetone phosphate + Glyceraldehyde 3-phosphate  (cytosol)
   Genes: 1169337.3.2665_4.peg or 1169337.3.3504_5.peg or 1169337.3.4109_5.peg

6. Triose-Phosphate Isomerase (TPI), EC 5.3.1.1
   Dihydroxyacetone phosphate ⇌ Glyceraldehyde 3-phosphate  (cytosol)
   Genes: 1169337.3.4613_45.peg

7. Glyceraldehyde-3-Phosphate Dehydrogenase (GAPD), EC 1.2.1.12, 1.2.1.59
   Glyceraldehyde 3-phosphate + Nicotinamide adenine dinucleotide + hydrogenphosphate ⇌ 3-Phospho-D-glyceroyl phosphate + proton + Nicotinamide adenine dinucleotide - reduced  (cytosol)
   Genes: 1169337.3.1980_11.peg

8. Acylphosphatase (ACYP), EC 3.6.1.7
   3-Phospho-D-glyceroyl phosphate + Water → 3-Phospho-D-glycerate + proton + hydrogenphosphate  (cytosol)
   Genes: WE3_RS15485

9. Phosphoglycerate Kinase (PGK), EC 2.7.2.3
   3-Phospho-D-glycerate + ATP ⇌ 3-Phospho-D-glyceroyl phosphate + ADP  (cytosol)
   Genes: 1169337.3.3505_30.peg

10. Diphosphoglyceromutase (DPGM), EC 5.4.2.4
   3-Phospho-D-glyceroyl phosphate ⇌ 2,3-bisphosphonato-D-glycerate(5-) + proton  (cytosol)
   Genes: WE3_RS10370

11. Phosphoglycerate Mutase (PGM), EC 5.4.2.1, 5.4.2.11, 5.4.2.12
   D-Glycerate 2-phosphate ⇌ 3-Phospho-D-glycerate  (cytosol)
   Genes: 1169337.3.1280_33.peg or 1169337.3.437_33.peg

12. Fructose-Bisphosphatase (FBP), EC 3.1.3.11
   D-Fructose 1,6-bisphosphate + Water → D-Fructose 6-phosphate + hydrogenphosphate  (cytosol)
   Genes: 1169337.3.280_8.peg or 1169337.3.3514_10.peg or 1169337.3.4619_10.peg

13. Glucose-6-Phosphate Isomerase (PGI), EC 5.3.1.9
   D-Glucose 6-phosphate ⇌ D-Fructose 6-phosphate  (cytosol)
   Genes: 1169337.3.24_27.peg

14. phosphoglucomutase (PGMT2), EC 5.4.2.2
   beta D-Glucose 1-phosphate ⇌ beta-D-glucose 6-phosphate  (cytosol)
   Genes: (WP_000775772.1 or WE3_RS13620) or (WP_000775772.1 or WE3_RS13620)

15. Phosphoglucomutase (PGMT), EC 5.4.2.2, 5.4.2.5, 5.4.2.8
   D-Glucose 1-phosphate ⇌ D-Glucose 6-phosphate  (cytosol)
   Genes: (WE3_RS16935 or WP_001295873.1) or (WP_000775772.1 or WE3_RS13620)

16. Salicin 6 phosphate glucohydrolase (6PHBG2), EC 3.2.1.86
   Water + Salicin 6-phosphate → 2-(Hydroxymethyl)phenol + beta-D-glucose 6-phosphate  (cytosol)
   Genes: (WP_001524777.1 or WE3_RS01840 or WE3_RS06175 or WP_001350137.1) or (WP_001524777.1 or WE3_RS06175 or WE3_RS01840 or WP_001350137.1)

17. Arbutin 6-phosphate glucohydrolase (AB6PGH), EC 3.2.1.86
   Arbutin 6-phosphate + Water → D-Glucose 6-phosphate + Hydroquinone  (cytosol)
   Genes: WP_001524777.1 or WE3_RS01840 or WE3_RS06175 or WP_001350137.1

18. Arbutin 6-phosphate glucohydrolase (AB6PGH2), EC 3.2.1.86
   Arbutin 6-phosphate + Water → beta-D-glucose 6-phosphate + Hydroquinone  (cytosol)
   Genes: (WP_001524777.1 or WP_001350137.1 or WE3_RS01840 or WE3_RS06175) or (WP_001524777.1 or WE3_RS01840 or WE3_RS06175 or WP_001350137.1)

19. alpha-D-Hexose 1-phosphate 1,6-phosphomutase (AHPPM)
   alpha-D-Hexose 1-phosphate ⇌ alpha-D-Hexose 6-phosphate  (cytosol)
   Genes: WP_000775772.1 or WE3_RS13620

20. alcohol dehydrogenase (ethanol) (ALCD2x), EC 1.1.1.1, 1.1.1.71
   Ethanol + Nicotinamide adenine dinucleotide ⇌ Acetaldehyde + proton + Nicotinamide adenine dinucleotide - reduced  (cytosol)
   Genes: (WE3_RS13990 or WE3_RS18455 or WP_001524289.1 or WP_001314371.1 or WE3_RS13080 or WE3_RS21255 or WE3_RS16995 or WP_001058802.1 or WE3_RS02635) or (WE3_RS13990 or WP_001524289.1 or WE3_RS18455 or WP_001314371.1 or WE3_RS13080 or WE3_RS21255 or WE3_RS16995 or WP_001058802.1 or WE3_RS02635)

21. Aldehyde Dehydrogenase (Acetaldehyde, NAD) (ALDD2x), EC 1.2.1.3, 1.2.1.5
   Acetaldehyde + Water + Nicotinamide adenine dinucleotide → Acetate + 2 proton + Nicotinamide adenine dinucleotide - reduced  (cytosol)
   Genes: WP_000153502.1 or WP_000115933.1 or WP_000183978.1 or WP_001075686.1

22. Acetyl Coenzyme A Synthetase (ACS), EC 6.2.1.1
   Acetate + ATP + Coenzyme A → Acetyl-CoA + AMP + Diphosphate  (cytosol)
   Genes: WP_001523682.1 or WE3_RS22330

23. pyruvate dehydrogenase (dihydrolipoamide) reversible (PDHbr), EC 2.3.1.12
   S-Acetyldihydrolipoamide + Coenzyme A ⇌ Acetyl-CoA + dihydrolipoamide  (cytosol)
   Genes: WE3_RS20055

24. pyruvate dehydrogenase (dihydrolipoamide dehydrogenase) (PDHc), EC 1.8.1.4
   dihydrolipoamide + Nicotinamide adenine dinucleotide → proton + lipoamide + Nicotinamide adenine dinucleotide - reduced  (cytosol)
   Genes: WE3_RS20050 or WE3_RS22445 or WE3_RS20050 or WE3_RS18570

25. aldehyde dehydrogenase D glyceraldehyde NAD (ALDD8x)
   D-Glyceraldehyde + Water + Nicotinamide adenine dinucleotide → D-glycerate + 2 proton + Nicotinamide adenine dinucleotide - reduced  (cytosol)
   Genes: WP_000183978.1 or WP_001075686.1 or WP_000115933.1 or WP_000153502.1

26. 6-phospho-beta-glucosidase (BGLA1), EC 3.2.1.86
   6-Phospho-beta-D-glucosyl-(1,4)-D-glucose + Water → D-Glucose 6-phosphate + D-glucose  (cytosol)
   Genes: (WP_001524777.1 or WE3_RS06175 or WE3_RS01840 or WP_001350137.1) or (WP_001524777.1 or WE3_RS06175 or WE3_RS01840 or WP_001350137.1)

27. aldose 1-epimerase (glucose), reversible (GALM1r), EC 5.1.3.3
   beta D-glucose ⇌ D-glucose  (cytosol)
   Genes: (WP_001523566.1 or WE3_RS16690 or WP_001525389.1) or WE3_RS16675

28. Hexokinase (D-Glucose:ATP) (HEX1), EC 2.7.1.1, 2.7.1.2
   ATP + D-glucose → ADP + D-Glucose 6-phosphate + proton  (cytosol)
   Genes: WE3_RS08525 or WP_000170355.1

29. Enolase (ENO), EC 4.2.1.11
   D-Glycerate 2-phosphate ⇌ Water + Phosphoenolpyruvate  (cytosol)
   Genes: 1169337.3.3344_3.peg

30. Pyruvate Kinase (PYK), EC 2.7.1.40
   ADP + proton + Phosphoenolpyruvate → ATP + Pyruvate  (cytosol)
   Genes: 1169337.3.2194_36.peg or 1169337.3.2378_36.peg

31. L-Lactate Dehydrogenase (LDH_L), EC 1.1.1.27
   L-lactate + Nicotinamide adenine dinucleotide ⇌ proton + Nicotinamide adenine dinucleotide - reduced + Pyruvate  (cytosol)
   Genes: WE3_RS02560 or WE3_RS02560

32. phosphoenolpyruvate synthase (PPS), EC 2.7.9.2
   ATP + Water + Pyruvate → AMP + 2 proton + Phosphoenolpyruvate + hydrogenphosphate  (cytosol)
   Genes: WE3_RS12265 or WP_000069375.1

33. fructose-1-phosphate kinase (FRUK), EC 2.7.1.56
   ATP + D-Fructose 1-phosphate → ADP + D-Fructose 1,6-bisphosphate + proton  (cytosol)
   Genes: ((WE3_RS09820 or WP_000091263.1) and unknown gene) or (WP_001524328.1 or WE3_RS16685)

34. Glucose-1-phosphatase, irreversible (G1PPi)
   D-Glucose 1-phosphate + Water → D-glucose + hydrogenphosphate  (cytosol)
   Genes: WP_001296610.1 or WE3_RS15360

35. glucose-1-phosphate adenylyltransferase (GLGC), EC 2.7.7.27
   ATP + D-Glucose 1-phosphate + proton → ADP alpha-D-glucoside(2-) + Diphosphate  (cytosol)
   Genes: (WP_000253975.1 or WE3_RS03460) and unknown gene

36. ATPD-glucose 6-phosphotransferase (HEXb), EC 2.7.1.1
   ATP + beta D-glucose → ADP + beta-D-glucose 6-phosphate + proton  (cytosol)
   Genes: WE3_RS08525 or WP_000170355.1

37. 3-Phospho-D-erythronate hydro-lyase (PEHL)
   3-Phospho-D-erythronate ⇌ Water + Phosphoenol-4-deoxy-3-tetrulosonate  (cytosol)
   Genes: WE3_RS09350 or WP_001525111.1

38. Phosphofructokinase (PFK_2), EC 2.7.1.11
   ATP + D-Tagatose 6-phosphate → ADP + proton + D-Tagatose 1,6-biphosphate  (cytosol)
   Genes: ((WP_000091263.1 or WE3_RS09820) and unknown gene) or WE3_RS00750 or (WP_001524328.1 or WE3_RS16685)